Lipoic acid metabolism in Bacillus cereus subsp. cytotoxis (strain NVH 391-98)
Subsystem of Path2Models BMID000000141238, a genome-scale metabolic model of Bacillus cereus subsp. cytotoxis (strain NVH 391-98). It holds 4 reactions and 4 genes.
The model assigns no subsystems; reactions are grouped by the KEGG pathway of their KEGG reaction, so a group may be only a fragment of its pathway. Arrows are two-way because the pipeline did not curate directions.

- 2 5'-deoxyadenosine + 2 L-methionine zwitterion + Lipoyl-[acp] <-> 2 S-adenosyl-L-methionine + 2 a sulfur acceptor + octanoyl-[acyl-carrier protein] in the intracellular. octanoyl-[acp]:sulfur sulfurtransferase (EC 2.8.1.8), encoded by lipA [Bcer98_3568]. KEGG R07768.
- 2 5'-deoxyadenosine + 2 L-methionine zwitterion + a [lipoyl-carrier protein] N6-lipoyl-L-lysine <-> 2 S-adenosyl-L-methionine + Protein N6-(octanoyl)lysine + 2 a sulfur acceptor in the intracellular. protein N6-(octanoyl)lysine:sulfur sulfurtransferase (EC 2.8.1.8), encoded by lipA [Bcer98_3568]. KEGG R07767.
- AMP + a [lipoyl-carrier protein] N6-lipoyl-L-lysine <-> lipoyl-AMP(1-) + apoprotein in the intracellular. R07771 (EC 2.7.7.63), encoded by BCER98_RS04645 [Bcer98_0839] or BCER98_RS14645 [Bcer98_2899]. KEGG R07771.
- H(+) + lipoate + ATP <-> diphosphate(3-) + lipoyl-AMP(1-) in the intracellular. ATP:lipoate adenylyltransferase (EC 2.7.7.63), encoded by BCER98_RS04645 [Bcer98_0839] or BCER98_RS14645 [Bcer98_2899] or MetaCyc_GH2A_950_MONOMER. KEGG R07770.